ecHuman-GEM-integrated (HanhanXioyoge/ECOMAP): Reactions with no subsystem (part 24 of 100)
Organism: Homo sapiens
24260 reactions and 1890 genes.

- CoA + 3-Hydroxy Trans7,10-Hexadecadienoyl Carnitine -> L-carnitine + 3-Hydroxy Trans7,10-Hexadecadienoyl Coenzyme A in the cytosol. Production of 3-Hydroxy Hexadecadienoyl Carnitine (reversible), encoded by CPT1C.
- L-carnitine + 3-Hydroxy Trans7,10-Hexadecadienoyl Coenzyme A -> CoA + 3-Hydroxy Trans7,10-Hexadecadienoyl Carnitine in the cytosol. Production of 3-Hydroxy Hexadecadienoyl Carnitine, encoded by CPT1B.
- CoA + 3-Hydroxy Trans7,10-Hexadecadienoyl Carnitine -> L-carnitine + 3-Hydroxy Trans7,10-Hexadecadienoyl Coenzyme A in the cytosol. Production of 3-Hydroxy Hexadecadienoyl Carnitine (reversible), encoded by CPT1B.
- L-carnitine + Hexadecanedioyl Coenzyme A -> CoA + Hexadecanedioic Acid Mono-L-Carnitine Ester in the cytosol. Production of Hexadecanedioylcarnitine, encoded by CPT1A.
- CoA + Hexadecanedioic Acid Mono-L-Carnitine Ester -> L-carnitine + Hexadecanedioyl Coenzyme A in the cytosol. Production of Hexadecanedioylcarnitine (reversible), encoded by CPT1A.
- L-carnitine + Hexadecanedioyl Coenzyme A -> CoA + Hexadecanedioic Acid Mono-L-Carnitine Ester in the cytosol. Production of Hexadecanedioylcarnitine, encoded by CPT1C.
- CoA + Hexadecanedioic Acid Mono-L-Carnitine Ester -> L-carnitine + Hexadecanedioyl Coenzyme A in the cytosol. Production of Hexadecanedioylcarnitine (reversible), encoded by CPT1C.
- L-carnitine + Hexadecanedioyl Coenzyme A -> CoA + Hexadecanedioic Acid Mono-L-Carnitine Ester in the cytosol. Production of Hexadecanedioylcarnitine, encoded by CPT1B.
- CoA + Hexadecanedioic Acid Mono-L-Carnitine Ester -> L-carnitine + Hexadecanedioyl Coenzyme A in the cytosol. Production of Hexadecanedioylcarnitine (reversible), encoded by CPT1B.
- L-carnitine + 3-Hydroxyhexadecanoyl Coenzyme A -> CoA + 3-Hydroxyhexadecanoylcarnitine in the cytosol. Production of 3-Hydroxyhexadecanoylcarnitinec, encoded by CPT1A.
- CoA + 3-Hydroxyhexadecanoylcarnitine -> L-carnitine + 3-Hydroxyhexadecanoyl Coenzyme A in the cytosol. Production of 3-Hydroxyhexadecanoylcarnitinec (reversible), encoded by CPT1A.
- L-carnitine + 3-Hydroxyhexadecanoyl Coenzyme A -> CoA + 3-Hydroxyhexadecanoylcarnitine in the cytosol. Production of 3-Hydroxyhexadecanoylcarnitinec, encoded by CPT1C.
- CoA + 3-Hydroxyhexadecanoylcarnitine -> L-carnitine + 3-Hydroxyhexadecanoyl Coenzyme A in the cytosol. Production of 3-Hydroxyhexadecanoylcarnitinec (reversible), encoded by CPT1C.
- L-carnitine + 3-Hydroxyhexadecanoyl Coenzyme A -> CoA + 3-Hydroxyhexadecanoylcarnitine in the cytosol. Production of 3-Hydroxyhexadecanoylcarnitinec, encoded by CPT1B.
- CoA + 3-Hydroxyhexadecanoylcarnitine -> L-carnitine + 3-Hydroxyhexadecanoyl Coenzyme A in the cytosol. Production of 3-Hydroxyhexadecanoylcarnitinec (reversible), encoded by CPT1B.
- L-carnitine + 3-Hydroxyoctadecadienoyl Coenzyme A -> CoA + 3-Hydroxyoctadecadienoylcarnitine in the cytosol. Production of 3-Hydroxyoctadecadienoylcarnitine, encoded by CPT1A.
- CoA + 3-Hydroxyoctadecadienoylcarnitine -> L-carnitine + 3-Hydroxyoctadecadienoyl Coenzyme A in the cytosol. Production of 3-Hydroxyoctadecadienoylcarnitine (reversible), encoded by CPT1A.
- L-carnitine + 3-Hydroxyoctadecadienoyl Coenzyme A -> CoA + 3-Hydroxyoctadecadienoylcarnitine in the cytosol. Production of 3-Hydroxyoctadecadienoylcarnitine, encoded by CPT1C.
- CoA + 3-Hydroxyoctadecadienoylcarnitine -> L-carnitine + 3-Hydroxyoctadecadienoyl Coenzyme A in the cytosol. Production of 3-Hydroxyoctadecadienoylcarnitine (reversible), encoded by CPT1C.
- L-carnitine + 3-Hydroxyoctadecadienoyl Coenzyme A -> CoA + 3-Hydroxyoctadecadienoylcarnitine in the cytosol. Production of 3-Hydroxyoctadecadienoylcarnitine, encoded by CPT1B.
- CoA + 3-Hydroxyoctadecadienoylcarnitine -> L-carnitine + 3-Hydroxyoctadecadienoyl Coenzyme A in the cytosol. Production of 3-Hydroxyoctadecadienoylcarnitine (reversible), encoded by CPT1B.
- L-carnitine + (S)-3-Hydroxyoctadecanoyl Coenzyme A -> CoA + 3-Hydroxyoctadecanoyl Carnitine in the cytosol. Production of 3-Hydroxyoctadecanoylcarnitine, encoded by CPT1A.
- CoA + 3-Hydroxyoctadecanoyl Carnitine -> L-carnitine + (S)-3-Hydroxyoctadecanoyl Coenzyme A in the cytosol. Production of 3-Hydroxyoctadecanoylcarnitine (reversible), encoded by CPT1A.
- L-carnitine + (S)-3-Hydroxyoctadecanoyl Coenzyme A -> CoA + 3-Hydroxyoctadecanoyl Carnitine in the cytosol. Production of 3-Hydroxyoctadecanoylcarnitine, encoded by CPT1C.
- CoA + 3-Hydroxyoctadecanoyl Carnitine -> L-carnitine + (S)-3-Hydroxyoctadecanoyl Coenzyme A in the cytosol. Production of 3-Hydroxyoctadecanoylcarnitine (reversible), encoded by CPT1C.
- L-carnitine + (S)-3-Hydroxyoctadecanoyl Coenzyme A -> CoA + 3-Hydroxyoctadecanoyl Carnitine in the cytosol. Production of 3-Hydroxyoctadecanoylcarnitine, encoded by CPT1B.
- CoA + 3-Hydroxyoctadecanoyl Carnitine -> L-carnitine + (S)-3-Hydroxyoctadecanoyl Coenzyme A in the cytosol. Production of 3-Hydroxyoctadecanoylcarnitine (reversible), encoded by CPT1B.
- (R)-3-hydroxybutanoyl-CoA + L-carnitine -> CoA + 3-Hydroxy Butyryl Carnitine in the cytosol. Production of 3-Hydroxybytyryl Carnitinec, encoded by CPT1A.
- CoA + 3-Hydroxy Butyryl Carnitine -> (R)-3-hydroxybutanoyl-CoA + L-carnitine in the cytosol. Production of 3-Hydroxybytyryl Carnitinec (reversible), encoded by CPT1A.
- (R)-3-hydroxybutanoyl-CoA + L-carnitine -> CoA + 3-Hydroxy Butyryl Carnitine in the cytosol. Production of 3-Hydroxybytyryl Carnitinec, encoded by CPT1C.
- CoA + 3-Hydroxy Butyryl Carnitine -> (R)-3-hydroxybutanoyl-CoA + L-carnitine in the cytosol. Production of 3-Hydroxybytyryl Carnitinec (reversible), encoded by CPT1C.
- (R)-3-hydroxybutanoyl-CoA + L-carnitine -> CoA + 3-Hydroxy Butyryl Carnitine in the cytosol. Production of 3-Hydroxybytyryl Carnitinec, encoded by CPT1B.
- CoA + 3-Hydroxy Butyryl Carnitine -> (R)-3-hydroxybutanoyl-CoA + L-carnitine in the cytosol. Production of 3-Hydroxybytyryl Carnitinec (reversible), encoded by CPT1B.
- isovaleryl-CoA + L-carnitine -> CoA + Isovaleryl Carnitine in the cytosol. Production of Isovalerylcarnitine, encoded by CPT1A.
- CoA + Isovaleryl Carnitine -> isovaleryl-CoA + L-carnitine in the cytosol. Production of Isovalerylcarnitine (reversible), encoded by CPT1A.
- isovaleryl-CoA + L-carnitine -> CoA + Isovaleryl Carnitine in the cytosol. Production of Isovalerylcarnitine, encoded by CPT1C.
- CoA + Isovaleryl Carnitine -> isovaleryl-CoA + L-carnitine in the cytosol. Production of Isovalerylcarnitine (reversible), encoded by CPT1C.
- isovaleryl-CoA + L-carnitine -> CoA + Isovaleryl Carnitine in the cytosol. Production of Isovalerylcarnitine, encoded by CPT1B.
- CoA + Isovaleryl Carnitine -> isovaleryl-CoA + L-carnitine in the cytosol. Production of Isovalerylcarnitine (reversible), encoded by CPT1B.
- L-carnitine + tiglyl-CoA -> CoA + Tiglyl Carnitine in the cytosol. Production of Tiglylcarnitine, encoded by CPT1A.
- CoA + Tiglyl Carnitine -> L-carnitine + tiglyl-CoA in the cytosol. Production of Tiglylcarnitine (reversible), encoded by CPT1A.
- L-carnitine + tiglyl-CoA -> CoA + Tiglyl Carnitine in the cytosol. Production of Tiglylcarnitine, encoded by CPT1C.
- CoA + Tiglyl Carnitine -> L-carnitine + tiglyl-CoA in the cytosol. Production of Tiglylcarnitine (reversible), encoded by CPT1C.
- L-carnitine + tiglyl-CoA -> CoA + Tiglyl Carnitine in the cytosol. Production of Tiglylcarnitine, encoded by CPT1B.
- CoA + Tiglyl Carnitine -> L-carnitine + tiglyl-CoA in the cytosol. Production of Tiglylcarnitine (reversible), encoded by CPT1B.
- hexanoyl-CoA + L-carnitine -> CoA + Hexanoyl Carnitine in the cytosol. Production of Hexanoylcarnitine, encoded by CPT1A.
- CoA + Hexanoyl Carnitine -> hexanoyl-CoA + L-carnitine in the cytosol. Production of Hexanoylcarnitine (reversible), encoded by CPT1A.
- AMP + hexanoyl-CoA + PPi -> ATP + CoA + hexanoic acid in the cytosol. MAR00168_EXP_1 (EC 6.2.1.2), encoded by ACSM3.
- ATP + CoA + hexanoic acid -> AMP + hexanoyl-CoA + PPi in the cytosol. (reversible) (EC 6.2.1.2), encoded by ACSM3.
- AMP + hexanoyl-CoA + PPi -> ATP + CoA + hexanoic acid in the cytosol. MAR00168_EXP_2 (EC 6.2.1.2), encoded by ACSM2B.
- ATP + CoA + hexanoic acid -> AMP + hexanoyl-CoA + PPi in the cytosol. (reversible) (EC 6.2.1.2), encoded by ACSM2B.
- AMP + hexanoyl-CoA + PPi -> ATP + CoA + hexanoic acid in the cytosol. MAR00168_EXP_3 (EC 6.2.1.2), encoded by ACSM1.
- ATP + CoA + hexanoic acid -> AMP + hexanoyl-CoA + PPi in the cytosol. (reversible) (EC 6.2.1.2), encoded by ACSM1.
- AMP + hexanoyl-CoA + PPi -> ATP + CoA + hexanoic acid in the cytosol. MAR00168_EXP_4 (EC 6.2.1.2), encoded by ACSM5.
- ATP + CoA + hexanoic acid -> AMP + hexanoyl-CoA + PPi in the cytosol. (reversible) (EC 6.2.1.2), encoded by ACSM5.
- AMP + hexanoyl-CoA + PPi -> ATP + CoA + hexanoic acid in the cytosol. MAR00168_EXP_5 (EC 6.2.1.2), encoded by ACSM2A.
- ATP + CoA + hexanoic acid -> AMP + hexanoyl-CoA + PPi in the cytosol. (reversible) (EC 6.2.1.2), encoded by ACSM2A.
- AMP + hexanoyl-CoA + PPi -> ATP + CoA + hexanoic acid in the cytosol. MAR00168_EXP_6 (EC 6.2.1.2), encoded by ACSM4.
- ATP + CoA + hexanoic acid -> AMP + hexanoyl-CoA + PPi in the cytosol. (reversible) (EC 6.2.1.2), encoded by ACSM4.
- hexanoyl-CoA + L-carnitine -> CoA + Hexanoyl Carnitine in the cytosol. Production of Hexanoylcarnitine, encoded by CPT1C.
- CoA + Hexanoyl Carnitine -> hexanoyl-CoA + L-carnitine in the cytosol. Production of Hexanoylcarnitine (reversible), encoded by CPT1C.
- hexanoyl-CoA + L-carnitine -> CoA + Hexanoyl Carnitine in the cytosol. Production of Hexanoylcarnitine, encoded by CPT1B.
- CoA + Hexanoyl Carnitine -> hexanoyl-CoA + L-carnitine in the cytosol. Production of Hexanoylcarnitine (reversible), encoded by CPT1B.
- H2O + hexanoyl-CoA -> CoA + H+ + Hexanoate (N-C6:0) in the cytosol. Acylcoa Hydrolase, Cytosolic (EC 3.1.2.2), no gene assigned.
- CoA + H+ + Hexanoate (N-C6:0) -> H2O + hexanoyl-CoA in the cytosol. Acylcoa Hydrolase, Cytosolic (reversible) (EC 3.1.2.2), no gene assigned.
- H2O + hexanoyl-CoA -> CoA + H+ + hexanoic acid in the cytosol. Formation of Hexanoic Acid, no gene assigned.
- H+ + hexanoic acid + NADPH + O2 -> H2O + NADP+ + 5-Hydroxyhexanoic Acid in the cytosol. Formation of 5-Hydroxy-Hexanoate, no gene assigned.
- glycine + hexanoyl-CoA -> CoA + H+ + Hexanoyl-Glycine in the cytosol. Formation of Hexanoyl-Glycine (EC 2.3.1.13), encoded by GLYAT.
- L-carnitine + Adipoyl Coenzyme A -> CoA + Adipoyl Carnitine in the cytosol. Production of Adipoylcarnitine, encoded by CPT1A.
- CoA + Adipoyl Carnitine -> L-carnitine + Adipoyl Coenzyme A in the cytosol. Production of Adipoylcarnitine (reversible), encoded by CPT1A.
- L-carnitine + Adipoyl Coenzyme A -> CoA + Adipoyl Carnitine in the cytosol. Production of Adipoylcarnitine, encoded by CPT1C.
- CoA + Adipoyl Carnitine -> L-carnitine + Adipoyl Coenzyme A in the cytosol. Production of Adipoylcarnitine (reversible), encoded by CPT1C.
- L-carnitine + Adipoyl Coenzyme A -> CoA + Adipoyl Carnitine in the cytosol. Production of Adipoylcarnitine, encoded by CPT1B.
- CoA + Adipoyl Carnitine -> L-carnitine + Adipoyl Coenzyme A in the cytosol. Production of Adipoylcarnitine (reversible), encoded by CPT1B.
- L-carnitine + Suberyl Coenzyme A -> CoA + Suberyl Carnitine in the cytosol. Production of Suberylcarnitine, encoded by CPT1A.
- CoA + Suberyl Carnitine -> L-carnitine + Suberyl Coenzyme A in the cytosol. Production of Suberylcarnitine (reversible), encoded by CPT1A.
- L-carnitine + Suberyl Coenzyme A -> CoA + Suberyl Carnitine in the cytosol. Production of Suberylcarnitine, encoded by CPT1C.
- CoA + Suberyl Carnitine -> L-carnitine + Suberyl Coenzyme A in the cytosol. Production of Suberylcarnitine (reversible), encoded by CPT1C.
- L-carnitine + Suberyl Coenzyme A -> CoA + Suberyl Carnitine in the cytosol. Production of Suberylcarnitine, encoded by CPT1B.
- CoA + Suberyl Carnitine -> L-carnitine + Suberyl Coenzyme A in the cytosol. Production of Suberylcarnitine (reversible), encoded by CPT1B.
- L-carnitine + Dodecanedioyl Coenzyme A -> CoA + Dodecanedioyl Carnitine in the cytosol. Formation of Dodecanedioyl Carnitine, encoded by CPT1A.
- CoA + Dodecanedioyl Carnitine -> L-carnitine + Dodecanedioyl Coenzyme A in the cytosol. Formation of Dodecanedioyl Carnitine (reversible), encoded by CPT1A.
- L-carnitine + Dodecanedioyl Coenzyme A -> CoA + Dodecanedioyl Carnitine in the cytosol. Formation of Dodecanedioyl Carnitine, encoded by CPT1C.
- CoA + Dodecanedioyl Carnitine -> L-carnitine + Dodecanedioyl Coenzyme A in the cytosol. Formation of Dodecanedioyl Carnitine (reversible), encoded by CPT1C.
- L-carnitine + Dodecanedioyl Coenzyme A -> CoA + Dodecanedioyl Carnitine in the cytosol. Formation of Dodecanedioyl Carnitine, encoded by CPT1B.
- CoA + Dodecanedioyl Carnitine -> L-carnitine + Dodecanedioyl Coenzyme A in the cytosol. Formation of Dodecanedioyl Carnitine (reversible), encoded by CPT1B.
- L-carnitine + malonyl-CoA -> CoA + Malonyl Carnitine in the cytosol. Malonylcoa->Malonylcarnitine, encoded by CPT1A.
- CoA + Malonyl Carnitine -> L-carnitine + malonyl-CoA in the cytosol. Malonylcoa->Malonylcarnitine (reversible), encoded by CPT1A.
- L-carnitine + malonyl-CoA -> CoA + Malonyl Carnitine in the cytosol. Malonylcoa->Malonylcarnitine, encoded by CPT1C.
- CoA + Malonyl Carnitine -> L-carnitine + malonyl-CoA in the cytosol. Malonylcoa->Malonylcarnitine (reversible), encoded by CPT1C.
- L-carnitine + malonyl-CoA -> CoA + Malonyl Carnitine in the cytosol. Malonylcoa->Malonylcarnitine, encoded by CPT1B.
- CoA + Malonyl Carnitine -> L-carnitine + malonyl-CoA in the cytosol. Malonylcoa->Malonylcarnitine (reversible), encoded by CPT1B.
- L-carnitine + succinyl-CoA -> CoA + Succinyl Carnitine in the cytosol. Succ->C4Dcc, encoded by CPT1C.
- CoA + Succinyl Carnitine -> L-carnitine + succinyl-CoA in the cytosol. Succ->C4Dcc (reversible), encoded by CPT1C.
- L-carnitine + succinyl-CoA -> CoA + Succinyl Carnitine in the cytosol. Succ->C4Dcc, encoded by CPT1B.
- CoA + Succinyl Carnitine -> L-carnitine + succinyl-CoA in the cytosol. Succ->C4Dcc (reversible), encoded by CPT1B.
- glutaryl-CoA + H+ + L-carnitine -> CoA + Glutaryl Carnitine in the cytosol. Production of Glutaryl Carnitine, encoded by CPT1A.
- CoA + Glutaryl Carnitine -> glutaryl-CoA + H+ + L-carnitine in the cytosol. Production of Glutaryl Carnitine (reversible), encoded by CPT1A.
- glutaryl-CoA + H+ + L-carnitine -> CoA + Glutaryl Carnitine in the cytosol. Production of Glutaryl Carnitine, encoded by CPT1C.
- CoA + Glutaryl Carnitine -> glutaryl-CoA + H+ + L-carnitine in the cytosol. Production of Glutaryl Carnitine (reversible), encoded by CPT1C.
- glutaryl-CoA + H+ + L-carnitine -> CoA + Glutaryl Carnitine in the cytosol. Production of Glutaryl Carnitine, encoded by CPT1B.
- CoA + Glutaryl Carnitine -> glutaryl-CoA + H+ + L-carnitine in the cytosol. Production of Glutaryl Carnitine (reversible), encoded by CPT1B.
- L-carnitine + 3-Hydroxyisovaleryl Coenzyme A -> CoA + 3-Hydroxy-Isovaleryl Carnitine in the cytosol. (3-Hydroxyisovalerylcoa->3-Hydroxyisovalerylcarnitine), encoded by CPT1A.
- CoA + 3-Hydroxy-Isovaleryl Carnitine -> L-carnitine + 3-Hydroxyisovaleryl Coenzyme A in the cytosol. (3-Hydroxyisovalerylcoa->3-Hydroxyisovalerylcarnitine) (reversible), encoded by CPT1A.
- L-carnitine + 3-Hydroxyisovaleryl Coenzyme A -> CoA + 3-Hydroxy-Isovaleryl Carnitine in the cytosol. (3-Hydroxyisovalerylcoa->3-Hydroxyisovalerylcarnitine), encoded by CPT1C.
- CoA + 3-Hydroxy-Isovaleryl Carnitine -> L-carnitine + 3-Hydroxyisovaleryl Coenzyme A in the cytosol. (3-Hydroxyisovalerylcoa->3-Hydroxyisovalerylcarnitine) (reversible), encoded by CPT1C.
- L-carnitine + 3-Hydroxyisovaleryl Coenzyme A -> CoA + 3-Hydroxy-Isovaleryl Carnitine in the cytosol. (3-Hydroxyisovalerylcoa->3-Hydroxyisovalerylcarnitine), encoded by CPT1B.
- CoA + 3-Hydroxy-Isovaleryl Carnitine -> L-carnitine + 3-Hydroxyisovaleryl Coenzyme A in the cytosol. (3-Hydroxyisovalerylcoa->3-Hydroxyisovalerylcarnitine) (reversible), encoded by CPT1B.
- L-carnitine + oleoyl-CoA -> CoA + octadecenoylcarnitine(5) in the cytosol. Carnitine Octadecenoyl Transferase (reversible), no gene assigned.
- CoA + octadecenoylcarnitine(5) -> L-carnitine + oleoyl-CoA in the cytosol. Carnitine Octadecenoyl Transferase, no gene assigned.
- H2O + oleoyl-CoA -> CoA + H+ + oleate in the cytosol. MAR00264_EXP_1 (EC 3.1.2.2), encoded by ACOT7.
- ATP + CoA + oleate -> AMP + oleoyl-CoA + PPi in the cytosol. MAR00263_EXP_1 (EC 6.2.1.3), encoded by ACSL4.
- H2O + oleoyl-CoA -> CoA + H+ + oleate in the cytosol. MAR00264_EXP_2 (EC 3.1.2.2), encoded by ACOT2.
- ATP + CoA + oleate -> AMP + oleoyl-CoA + PPi in the cytosol. MAR00263_EXP_2 (EC 6.2.1.3), encoded by ACSBG1.
- H2O + oleoyl-CoA -> CoA + H+ + oleate in the cytosol. MAR00264_EXP_3 (EC 3.1.2.2), encoded by BAAT.
- ATP + CoA + oleate -> AMP + oleoyl-CoA + PPi in the cytosol. MAR00263_EXP_3 (EC 6.2.1.3), encoded by ACSL3.
- H2O + oleoyl-CoA -> CoA + H+ + oleate in the cytosol. MAR00264_EXP_4 (EC 3.1.2.2), encoded by ACOT4.
- ATP + CoA + oleate -> AMP + oleoyl-CoA + PPi in the cytosol. MAR00263_EXP_4 (EC 6.2.1.3), encoded by ACSBG2.
- H2O + oleoyl-CoA -> CoA + H+ + oleate in the cytosol. MAR00264_EXP_5 (EC 3.1.2.2), encoded by ACOT1.
- ATP + CoA + oleate -> AMP + oleoyl-CoA + PPi in the cytosol. MAR00263_EXP_5 (EC 6.2.1.3), encoded by SLC27A2.
- H2O + oleoyl-CoA -> CoA + H+ + oleate in the cytosol. MAR00264_EXP_6 (EC 3.1.2.2), encoded by ACOT6.
- ATP + CoA + oleate -> AMP + oleoyl-CoA + PPi in the cytosol. MAR00263_EXP_6 (EC 6.2.1.3), encoded by ACSL1.
- H+ + malonyl-CoA + oleoyl-CoA -> 3-oxo-11-cis-eicosenoyl-CoA + CO2 + CoA in the cytosol. MAR02305_EXP_1 (EC 2.3.1.199), encoded by ELOVL5.
- 3-oxo-11-cis-eicosenoyl-CoA + H+ + NADPH -> 3(S)-hydroxy-11-cis-eicosenoyl-CoA + NADP+ in the cytosol. MAR02307 (EC 1.1.1.330), encoded by HSD17B12.
- 3(S)-hydroxy-11-cis-eicosenoyl-CoA -> H2O + trans,cis-2,11-eicosadienoyl-CoA in the cytosol. MAR02309_EXP_1 (EC 4.2.1.134), encoded by HACD3.
- H+ + NADPH + trans,cis-2,11-eicosadienoyl-CoA -> (11Z)-eicosenoyl-CoA + NADP+ in the cytosol. MAR02311_EXP_1 (EC 1.3.1.93), encoded by TECR.
- H+ + NADPH + trans,cis-2,11-eicosadienoyl-CoA -> (11Z)-eicosenoyl-CoA + NADP+ in the cytosol. MAR02311_EXP_2 (EC 1.3.1.93), encoded by TECRL.
- 3(S)-hydroxy-11-cis-eicosenoyl-CoA -> H2O + trans,cis-2,11-eicosadienoyl-CoA in the cytosol. MAR02309_EXP_2 (EC 4.2.1.134), encoded by HIGD2A.
- 3(S)-hydroxy-11-cis-eicosenoyl-CoA -> H2O + trans,cis-2,11-eicosadienoyl-CoA in the cytosol. MAR02309_EXP_3 (EC 4.2.1.134), encoded by HACD1.
- 3(S)-hydroxy-11-cis-eicosenoyl-CoA -> H2O + trans,cis-2,11-eicosadienoyl-CoA in the cytosol. MAR02309_EXP_4 (EC 4.2.1.134), encoded by HACD4.
- 3(S)-hydroxy-11-cis-eicosenoyl-CoA -> H2O + trans,cis-2,11-eicosadienoyl-CoA in the cytosol. MAR02309_EXP_5 (EC 4.2.1.134), encoded by HACD2.
- H+ + malonyl-CoA + oleoyl-CoA -> 3-oxo-11-cis-eicosenoyl-CoA + CO2 + CoA in the cytosol. MAR02305_EXP_2 (EC 2.3.1.199), encoded by ELOVL1.
- H+ + malonyl-CoA + oleoyl-CoA -> 3-oxo-11-cis-eicosenoyl-CoA + CO2 + CoA in the cytosol. MAR02305_EXP_3 (EC 2.3.1.199), encoded by ELOVL4.
- H+ + malonyl-CoA + oleoyl-CoA -> 3-oxo-11-cis-eicosenoyl-CoA + CO2 + CoA in the cytosol. MAR02305_EXP_4 (EC 2.3.1.199), encoded by ELOVL3.
- H+ + malonyl-CoA + oleoyl-CoA -> 3-oxo-11-cis-eicosenoyl-CoA + CO2 + CoA in the cytosol. MAR02305_EXP_5 (EC 2.3.1.199), encoded by ELOVL7.
- H+ + malonyl-CoA + oleoyl-CoA -> 3-oxo-11-cis-eicosenoyl-CoA + CO2 + CoA in the cytosol. MAR02305_EXP_6 (EC 2.3.1.199), encoded by ELOVL6.
- H+ + malonyl-CoA + oleoyl-CoA -> 3-oxo-11-cis-eicosenoyl-CoA + CO2 + CoA in the cytosol. MAR02305_EXP_7 (EC 2.3.1.199), encoded by ELOVL2.
- H+ + NADPH + O2 + oleoyl-CoA -> (6Z,9Z)-octadecadienoyl-CoA + 2 H2O + NADP+ in the cytosol. MAR02359_EXP_1 (EC 1.14.19.-), encoded by FADS2.
- H+ + NADPH + O2 + oleoyl-CoA -> (6Z,9Z)-octadecadienoyl-CoA + 2 H2O + NADP+ in the cytosol. MAR02359_EXP_2 (EC 1.14.19.-), encoded by FADS1.
- H+ + NADPH + O2 + oleoyl-CoA -> (6Z,9Z)-octadecadienoyl-CoA + 2 H2O + NADP+ in the cytosol. MAR02359_EXP_3 (EC 1.14.19.-), encoded by FADS3.
- NADP+ + oleoyl-CoA -> H+ + NADPH + Trans,Cis-2,9-Octadecadienoyl Coenzyme A in the cytosol. (reversible) (EC 5.1.99.4), no gene assigned.
- H2O + Trans,Cis-2,9-Octadecadienoyl Coenzyme A -> 3(S)-Hydroxy-Cis-9-Octadecenoyl Coenzyme A in the cytosol. (reversible) (EC 4.2.1.17), no gene assigned.
- NADP+ + 3(S)-Hydroxy-Cis-9-Octadecenoyl Coenzyme A -> H+ + NADPH + 3-Oxo-Cis-9-Octadecenoyl Coenzyme A in the cytosol. (reversible) (EC 2.3.1.16), no gene assigned.
- H+ + NADPH + 3-Oxo-Cis-9-Octadecenoyl Coenzyme A -> NADP+ + 3(S)-Hydroxy-Cis-9-Octadecenoyl Coenzyme A in the cytosol. MAR03620 (EC 2.3.1.16), no gene assigned.
- 3(S)-Hydroxy-Cis-9-Octadecenoyl Coenzyme A -> H2O + Trans,Cis-2,9-Octadecadienoyl Coenzyme A in the cytosol. MAR03623 (EC 4.2.1.17), no gene assigned.
- H+ + NADPH + Trans,Cis-2,9-Octadecadienoyl Coenzyme A -> NADP+ + oleoyl-CoA in the cytosol. MAR03745 (EC 5.1.99.4), no gene assigned.
- ATP + CoA + oleate -> AMP + oleoyl-CoA + PPi in the cytosol. MAR00263_EXP_7 (EC 6.2.1.3), encoded by ACSL6.
- ATP + CoA + oleate -> AMP + oleoyl-CoA + PPi in the cytosol. MAR00263_EXP_8 (EC 6.2.1.3), encoded by ACSL5.
- gamma-linolenoyl-CoA + 5 H+ + malonyl-CoA + 4 NADPH + O2 -> CO2 + CoA + dihomo-gamma-linolenoyl-CoA + 3 H2O + 4 NADP+ in the cytosol. Fatty-Acyl Coenzyme A Elongation (N-C18:3CoA) (EC 2.3.1.86), encoded by ELOVL2.
- (6Z,9Z,12Z,15Z)-octadecatetraenoyl-CoA + 5 H+ + malonyl-CoA + 4 NADPH + O2 -> (8Z,11Z,14Z,17Z)-eicosatetraenoyl-CoA + CO2 + CoA + 3 H2O + 4 NADP+ in the cytosol. Fatty-Acyl Coenzyme A Elongation (N-C20:4CoA) (EC 2.3.1.86), encoded by ELOVL2.
- 3 H+ + malonyl-CoA + 2 NADPH + palmitoyl-CoA -> CO2 + CoA + H2O + 2 NADP+ + stearoyl-CoA in the cytosol. Fatty-Acyl Coenzyme A Synthase (N-C18:0CoA) (EC 2.3.1.86), no gene assigned.
- H+ + NADH + O2 + stearoyl-CoA -> (2E)-octadecenoyl-CoA + 2 H2O + NAD+ in the cytosol. Stearoyl Coenzyme A Desaturase (N-C18:0CoA -> N-C18:1CoA) (EC 1.14.19.1), encoded by SCD.
- (2E)-octadecenoyl-CoA + H+ + NADPH -> NADP+ + stearoyl-CoA in the cytosol. octadecanoyl-CoA:NADP+ trans-2-oxidoreductase (EC 1.3.1.93), encoded by TECRL.
- AMP + PPi + stearoyl-CoA -> ATP + CoA + stearate in the cytosol. MAR00249_EXP_1 (EC 6.2.1.3), encoded by ACSL4.
- ATP + CoA + stearate -> AMP + PPi + stearoyl-CoA in the cytosol. (reversible) (EC 6.2.1.3), encoded by ACSL5.
- AMP + PPi + stearoyl-CoA -> ATP + CoA + stearate in the cytosol. MAR00249_EXP_10 (EC 6.2.1.3), encoded by ACSL5.
- ATP + CoA + stearate -> AMP + PPi + stearoyl-CoA in the cytosol. (reversible) (EC 6.2.1.3), encoded by ACSBG1.
- AMP + PPi + stearoyl-CoA -> ATP + CoA + stearate in the cytosol. MAR00249_EXP_2 (EC 6.2.1.3), encoded by ACSBG1.
- ATP + CoA + stearate -> AMP + PPi + stearoyl-CoA in the cytosol. (reversible) (EC 6.2.1.3), encoded by ACOT2.
- AMP + PPi + stearoyl-CoA -> ATP + CoA + stearate in the cytosol. MAR00249_EXP_3 (EC 6.2.1.3), encoded by ACOT2.
- ATP + CoA + stearate -> AMP + PPi + stearoyl-CoA in the cytosol. (reversible) (EC 6.2.1.3), encoded by ACSL3.
- AMP + PPi + stearoyl-CoA -> ATP + CoA + stearate in the cytosol. MAR00249_EXP_4 (EC 6.2.1.3), encoded by ACSL3.
- ATP + CoA + stearate -> AMP + PPi + stearoyl-CoA in the cytosol. (reversible) (EC 6.2.1.3), encoded by ACSBG2.
- AMP + PPi + stearoyl-CoA -> ATP + CoA + stearate in the cytosol. MAR00249_EXP_5 (EC 6.2.1.3), encoded by ACSBG2.
- ATP + CoA + stearate -> AMP + PPi + stearoyl-CoA in the cytosol. (reversible) (EC 6.2.1.3), encoded by SLC27A2.
- AMP + PPi + stearoyl-CoA -> ATP + CoA + stearate in the cytosol. MAR00249_EXP_6 (EC 6.2.1.3), encoded by SLC27A2.
- ATP + CoA + stearate -> AMP + PPi + stearoyl-CoA in the cytosol. (reversible) (EC 6.2.1.3), encoded by ACSL1.
- AMP + PPi + stearoyl-CoA -> ATP + CoA + stearate in the cytosol. MAR00249_EXP_7 (EC 6.2.1.3), encoded by ACSL1.
- ATP + CoA + stearate -> AMP + PPi + stearoyl-CoA in the cytosol. (reversible) (EC 6.2.1.3), encoded by ACSL6.
- AMP + PPi + stearoyl-CoA -> ATP + CoA + stearate in the cytosol. MAR00249_EXP_8 (EC 6.2.1.3), encoded by ACSL6.
- ATP + CoA + stearate -> AMP + PPi + stearoyl-CoA in the cytosol. (reversible) (EC 6.2.1.3), encoded by ACOT4.
- AMP + PPi + stearoyl-CoA -> ATP + CoA + stearate in the cytosol. MAR00249_EXP_9 (EC 6.2.1.3), encoded by ACOT4.
- H2O + stearoyl-CoA -> CoA + H+ + stearate in the cytosol. stearoyl-CoA hydrolase (EC 3.1.2.2), encoded by ACOT7.
- H2O + stearoyl-CoA -> CoA + H+ + stearate in the cytosol. stearoyl-CoA hydrolase (EC 3.1.2.2), encoded by ACOT2.
- H2O + stearoyl-CoA -> CoA + H+ + stearate in the cytosol. stearoyl-CoA hydrolase (EC 3.1.2.2), encoded by BAAT.
- H2O + stearoyl-CoA -> CoA + H+ + stearate in the cytosol. stearoyl-CoA hydrolase (EC 3.1.2.2), encoded by ACOT4.
- H2O + stearoyl-CoA -> CoA + H+ + stearate in the cytosol. stearoyl-CoA hydrolase (EC 3.1.2.2), encoded by ACOT1.
- H2O + stearoyl-CoA -> CoA + H+ + stearate in the cytosol. stearoyl-CoA hydrolase (EC 3.1.2.2), encoded by ACOT6.
- 2 ferrocytochrome B5 + 2 H+ + O2 + stearoyl-CoA -> 2 ferricytochrome B5 + 2 H2O + oleoyl-CoA in the cytosol. Steroyl Coenzyme A, Hydrogen-Donor:Oxygen Oxidoreductase Polyunsaturated Fatty Acid Biosynthesis (EC 1.14.19.1), encoded by SCD.
- 2 ferricytochrome B5 + NADH -> 2 ferrocytochrome B5 + H+ + NAD+ in the cytosol. NADH:ferricytochrome-b5 oxidoreductase (EC 1.6.2.2), encoded by CYB5R4.
- 2 ferrocytochrome B5 + 2 H+ + O2 + palmitoyl-CoA -> 2 ferricytochrome B5 + 2 H2O + palmitoleoyl-CoA in the cytosol. Steroyl Coenzyme A, Hydrogen-Donor:Oxygen Oxidoreductase Polyunsaturated Fatty Acid Biosynthesis (EC 1.14.19.1), encoded by SCD.
- 2 ferricytochrome B5 + NADH -> 2 ferrocytochrome B5 + H+ + NAD+ in the cytosol. NADH:ferricytochrome-b5 oxidoreductase (EC 1.6.2.2), encoded by CYB5R3.
- 2 ferrocytochrome B5 + 2 H+ + O2 + palmitoyl-CoA -> 2 ferricytochrome B5 + 2 H2O + palmitoleoyl-CoA in the cytosol. Steroyl Coenzyme A, Hydrogen-Donor:Oxygen Oxidoreductase Polyunsaturated Fatty Acid Biosynthesis (EC 1.14.19.1), encoded by SCD5.
- 2 ferricytochrome B5 + NADH -> 2 ferrocytochrome B5 + H+ + NAD+ in the cytosol. NADH:ferricytochrome-b5 oxidoreductase (EC 1.6.2.2), encoded by CYB5R1.
- 2 ferrocytochrome B5 + 2 H+ + O2 + stearoyl-CoA -> 2 ferricytochrome B5 + 2 H2O + oleoyl-CoA in the cytosol. Steroyl Coenzyme A, Hydrogen-Donor:Oxygen Oxidoreductase Polyunsaturated Fatty Acid Biosynthesis (EC 1.14.19.1), encoded by SCD5.
- 2 ferricytochrome B5 + NADH -> 2 ferrocytochrome B5 + H+ + NAD+ in the cytosol. NADH:ferricytochrome-b5 oxidoreductase (EC 1.6.2.2), encoded by CYB5R2.
- 2 ferrocytochrome B5 + H+ + NAD+ -> 2 ferricytochrome B5 + NADH in the cytosol. NADH:ferricytochrome-b5 oxidoreductase (reversible) (EC 1.6.2.2), encoded by CYB5R4.
- 2 ferricytochrome B5 + NADH -> 2 ferrocytochrome B5 + H+ + NAD+ in the cytosol. NADH:ferricytochrome-b5 oxidoreductase (EC 1.6.2.2), encoded by CYB5R5.
- 2 ferrocytochrome B5 + H+ + NAD+ -> 2 ferricytochrome B5 + NADH in the cytosol. NADH:ferricytochrome-b5 oxidoreductase (reversible) (EC 1.6.2.2), encoded by CYB5R3.
- 2 ferrocytochrome B5 + H+ + NAD+ -> 2 ferricytochrome B5 + NADH in the cytosol. NADH:ferricytochrome-b5 oxidoreductase (reversible) (EC 1.6.2.2), encoded by CYB5R1.
- 2 ferrocytochrome B5 + H+ + NAD+ -> 2 ferricytochrome B5 + NADH in the cytosol. NADH:ferricytochrome-b5 oxidoreductase (reversible) (EC 1.6.2.2), encoded by CYB5R2.
- 2 ferrocytochrome B5 + H+ + NAD+ -> 2 ferricytochrome B5 + NADH in the cytosol. NADH:ferricytochrome-b5 oxidoreductase (reversible) (EC 1.6.2.2), encoded by CYB5R5.
- H+ + malonyl-CoA + palmitoleoyl-CoA -> CO2 + CoA + 3-Oxo-Cis-9-Octadecenoyl Coenzyme A in the cytosol. MAR03618_EXP_1 (EC 2.3.1.16), encoded by ELOVL5.
- H+ + malonyl-CoA + palmitoleoyl-CoA -> CO2 + CoA + 3-Oxo-Cis-9-Octadecenoyl Coenzyme A in the cytosol. MAR03618_EXP_2 (EC 2.3.1.16), encoded by ELOVL4.
- H+ + malonyl-CoA + palmitoleoyl-CoA -> CO2 + CoA + 3-Oxo-Cis-9-Octadecenoyl Coenzyme A in the cytosol. MAR03618_EXP_3 (EC 2.3.1.16), encoded by ELOVL6.
- H+ + malonyl-CoA + palmitoleoyl-CoA -> CO2 + CoA + 3-Oxo-Cis-9-Octadecenoyl Coenzyme A in the cytosol. MAR03618_EXP_4 (EC 2.3.1.16), encoded by ELOVL2.
- H+ + malonyl-CoA + stearoyl-CoA -> 3-oxoeicosanoyl-CoA + CO2 + CoA in the cytosol. MAR02201_EXP_1 (EC 2.3.1.199), encoded by ELOVL5.
- 3-oxoeicosanoyl-CoA + H+ + NADPH -> 3-hydroxyeicosanoyl-CoA + NADP+ in the cytosol. MAR02202 (EC 1.1.1.330), encoded by HSD17B12.
- 3-hydroxyeicosanoyl-CoA -> (2E)-eicosenoyl-CoA + H2O in the cytosol. MAR02203_EXP_1 (EC 4.2.1.134), encoded by HACD3.
- (2E)-eicosenoyl-CoA + H+ + NADPH -> eicosanoyl-CoA + NADP+ in the cytosol. MAR02204_EXP_1 (EC 1.3.1.93), encoded by TECR.
- (2E)-eicosenoyl-CoA + H+ + NADPH -> eicosanoyl-CoA + NADP+ in the cytosol. MAR02204_EXP_2 (EC 1.3.1.93), encoded by TECRL.
- 3-hydroxyeicosanoyl-CoA -> (2E)-eicosenoyl-CoA + H2O in the cytosol. MAR02203_EXP_2 (EC 4.2.1.134), encoded by HIGD2A.
- 3-hydroxyeicosanoyl-CoA -> (2E)-eicosenoyl-CoA + H2O in the cytosol. MAR02203_EXP_3 (EC 4.2.1.134), encoded by HACD1.
- 3-hydroxyeicosanoyl-CoA -> (2E)-eicosenoyl-CoA + H2O in the cytosol. MAR02203_EXP_4 (EC 4.2.1.134), encoded by HACD4.
- 3-hydroxyeicosanoyl-CoA -> (2E)-eicosenoyl-CoA + H2O in the cytosol. MAR02203_EXP_5 (EC 4.2.1.134), encoded by HACD2.
- H+ + malonyl-CoA + stearoyl-CoA -> 3-oxoeicosanoyl-CoA + CO2 + CoA in the cytosol. MAR02201_EXP_2 (EC 2.3.1.199), encoded by ELOVL1.
- H+ + malonyl-CoA + stearoyl-CoA -> 3-oxoeicosanoyl-CoA + CO2 + CoA in the cytosol. MAR02201_EXP_3 (EC 2.3.1.199), encoded by ELOVL4.
- H+ + malonyl-CoA + stearoyl-CoA -> 3-oxoeicosanoyl-CoA + CO2 + CoA in the cytosol. MAR02201_EXP_4 (EC 2.3.1.199), encoded by ELOVL3.
- H+ + malonyl-CoA + stearoyl-CoA -> 3-oxoeicosanoyl-CoA + CO2 + CoA in the cytosol. MAR02201_EXP_5 (EC 2.3.1.199), encoded by ELOVL7.
- H+ + malonyl-CoA + stearoyl-CoA -> 3-oxoeicosanoyl-CoA + CO2 + CoA in the cytosol. MAR02201_EXP_6 (EC 2.3.1.199), encoded by ELOVL6.
- H+ + malonyl-CoA + stearoyl-CoA -> 3-oxoeicosanoyl-CoA + CO2 + CoA in the cytosol. MAR02201_EXP_7 (EC 2.3.1.199), encoded by ELOVL2.
- H+ + NADPH + O2 + stearoyl-CoA -> (13Z)-octadecenoyl-CoA + 2 H2O + NADP+ in the cytosol. MAR02292_EXP_1 (EC 1.14.19.1), encoded by SCD.
- H+ + NADPH + O2 + stearoyl-CoA -> (13Z)-octadecenoyl-CoA + 2 H2O + NADP+ in the cytosol. MAR02292_EXP_2 (EC 1.14.19.1), encoded by SCD5.
- H+ + NADPH + O2 + stearoyl-CoA -> cis-vaccenoyl-CoA + 2 H2O + NADP+ in the cytosol. MAR02293_EXP_1 (EC 1.14.19.1), encoded by SCD.
- H+ + NADPH + O2 + stearoyl-CoA -> cis-vaccenoyl-CoA + 2 H2O + NADP+ in the cytosol. MAR02293_EXP_2 (EC 1.14.19.1), encoded by SCD5.
- H+ + NADPH + O2 + stearoyl-CoA -> 2 H2O + NADP+ + oleoyl-CoA in the cytosol. MAR02294_EXP_1 (EC 1.14.19.1), encoded by SCD.
- H+ + NADPH + O2 + stearoyl-CoA -> 2 H2O + NADP+ + oleoyl-CoA in the cytosol. MAR02294_EXP_2 (EC 1.14.19.1), encoded by SCD5.
- H+ + NADPH + O2 + stearoyl-CoA -> (9E)-octadecenoyl-CoA + 2 H2O + NADP+ in the cytosol. MAR02295_EXP_1 (EC 1.14.19.1), encoded by SCD.
- H+ + NADPH + O2 + stearoyl-CoA -> (9E)-octadecenoyl-CoA + 2 H2O + NADP+ in the cytosol. MAR02295_EXP_2 (EC 1.14.19.1), encoded by SCD5.
- H+ + NADPH + O2 + stearoyl-CoA -> (7Z)-octadecenoyl-CoA + 2 H2O + NADP+ in the cytosol. MAR02296_EXP_1 (EC 1.14.19.1), encoded by SCD.
- H+ + NADPH + O2 + stearoyl-CoA -> (7Z)-octadecenoyl-CoA + 2 H2O + NADP+ in the cytosol. MAR02296_EXP_2 (EC 1.14.19.1), encoded by SCD5.
- H+ + malonyl-CoA + palmitoyl-CoA -> 3-oxooctadecanoyl-CoA + CO2 + CoA in the cytosol. MAR02190_EXP_1 (EC 2.3.1.199), encoded by ELOVL5.
- 3-oxooctadecanoyl-CoA + H+ + NADPH -> 3-hydroxyoctadecanoyl-CoA + NADP+ in the cytosol. 3-hydroxyoctadecanoyl-CoA:NADP+ oxidoreductase (EC 1.1.1.330), encoded by HSD17B12.
- 3-hydroxyoctadecanoyl-CoA -> (2E)-octadecenoyl-CoA + H2O in the cytosol. MAR02193_EXP_1 (EC 4.2.1.134), encoded by HACD3.
- 3-hydroxyoctadecanoyl-CoA -> (2E)-octadecenoyl-CoA + H2O in the cytosol. MAR02193_EXP_2 (EC 4.2.1.134), encoded by HIGD2A.
- 3-hydroxyoctadecanoyl-CoA -> (2E)-octadecenoyl-CoA + H2O in the cytosol. MAR02193_EXP_3 (EC 4.2.1.134), encoded by HACD1.
- 3-hydroxyoctadecanoyl-CoA -> (2E)-octadecenoyl-CoA + H2O in the cytosol. MAR02193_EXP_4 (EC 4.2.1.134), encoded by HACD4.
- 3-hydroxyoctadecanoyl-CoA -> (2E)-octadecenoyl-CoA + H2O in the cytosol. MAR02193_EXP_5 (EC 4.2.1.134), encoded by HACD2.
- H+ + malonyl-CoA + palmitoyl-CoA -> 3-oxooctadecanoyl-CoA + CO2 + CoA in the cytosol. MAR02190_EXP_2 (EC 2.3.1.199), encoded by ELOVL1.
- H+ + malonyl-CoA + palmitoyl-CoA -> 3-oxooctadecanoyl-CoA + CO2 + CoA in the cytosol. MAR02190_EXP_3 (EC 2.3.1.199), encoded by ELOVL4.
- H+ + malonyl-CoA + palmitoyl-CoA -> 3-oxooctadecanoyl-CoA + CO2 + CoA in the cytosol. MAR02190_EXP_4 (EC 2.3.1.199), encoded by ELOVL3.
- H+ + malonyl-CoA + palmitoyl-CoA -> 3-oxooctadecanoyl-CoA + CO2 + CoA in the cytosol. MAR02190_EXP_5 (EC 2.3.1.199), encoded by ELOVL7.
- H+ + malonyl-CoA + palmitoyl-CoA -> 3-oxooctadecanoyl-CoA + CO2 + CoA in the cytosol. MAR02190_EXP_6 (EC 2.3.1.199), encoded by ELOVL6.
- H+ + malonyl-CoA + palmitoyl-CoA -> 3-oxooctadecanoyl-CoA + CO2 + CoA in the cytosol. MAR02190_EXP_7 (EC 2.3.1.199), encoded by ELOVL2.
- H+ + malonyl-CoA + tetracosanoyl-CoA -> 3-oxohexacosanoyl-CoA + CO2 + CoA in the cytosol. MAR02215_EXP_2 (EC 2.3.1.199), encoded by ELOVL1.
- H+ + malonyl-CoA + tetracosanoyl-CoA -> 3-oxohexacosanoyl-CoA + CO2 + CoA in the cytosol. MAR02215_EXP_3 (EC 2.3.1.199), encoded by ELOVL4.
- H+ + malonyl-CoA + tetracosanoyl-CoA -> 3-oxohexacosanoyl-CoA + CO2 + CoA in the cytosol. MAR02215_EXP_4 (EC 2.3.1.199), encoded by ELOVL3.
- H+ + malonyl-CoA + tetracosanoyl-CoA -> 3-oxohexacosanoyl-CoA + CO2 + CoA in the cytosol. MAR02215_EXP_5 (EC 2.3.1.199), encoded by ELOVL7.
- H+ + malonyl-CoA + tetracosanoyl-CoA -> 3-oxohexacosanoyl-CoA + CO2 + CoA in the cytosol. MAR02215_EXP_6 (EC 2.3.1.199), encoded by ELOVL6.
- H+ + malonyl-CoA + tetracosanoyl-CoA -> 3-oxohexacosanoyl-CoA + CO2 + CoA in the cytosol. MAR02215_EXP_7 (EC 2.3.1.199), encoded by ELOVL2.
- H+ + malonyl-CoA + nonadecanoyl-CoA -> 3-oxoheneicosanoyl-CoA + CO2 + CoA in the cytosol. MAR02263_EXP_2 (EC 2.3.1.199), encoded by ELOVL1.
- H+ + malonyl-CoA + nonadecanoyl-CoA -> 3-oxoheneicosanoyl-CoA + CO2 + CoA in the cytosol. MAR02263_EXP_3 (EC 2.3.1.199), encoded by ELOVL4.
- H+ + malonyl-CoA + nonadecanoyl-CoA -> 3-oxoheneicosanoyl-CoA + CO2 + CoA in the cytosol. MAR02263_EXP_4 (EC 2.3.1.199), encoded by ELOVL3.
- H+ + malonyl-CoA + nonadecanoyl-CoA -> 3-oxoheneicosanoyl-CoA + CO2 + CoA in the cytosol. MAR02263_EXP_5 (EC 2.3.1.199), encoded by ELOVL7.
- H+ + malonyl-CoA + nonadecanoyl-CoA -> 3-oxoheneicosanoyl-CoA + CO2 + CoA in the cytosol. MAR02263_EXP_6 (EC 2.3.1.199), encoded by ELOVL6.
- H+ + malonyl-CoA + nonadecanoyl-CoA -> 3-oxoheneicosanoyl-CoA + CO2 + CoA in the cytosol. MAR02263_EXP_7 (EC 2.3.1.199), encoded by ELOVL2.
- gamma-linolenoyl-CoA + H+ + malonyl-CoA -> 3-oxo-dihomo-gamma-linolenoyl-CoA + CO2 + CoA in the cytosol. MAR02371_EXP_1 (EC 2.3.1.199), encoded by ELOVL5.
- 3-oxo-dihomo-gamma-linolenoyl-CoA + H+ + NADPH -> 3(S)-hydroxy-dihomo-gamma-linolenoyl-CoA + NADP+ in the cytosol. MAR02374, no gene assigned.
- 3(S)-hydroxy-dihomo-gamma-linolenoyl-CoA -> H2O + trans-2-cis,cis,cis-8,11,14-eicosatetraenoyl-CoA in the cytosol. MAR02376, no gene assigned.
- H+ + NADPH + trans-2-cis,cis,cis-8,11,14-eicosatetraenoyl-CoA -> dihomo-gamma-linolenoyl-CoA + NADP+ in the cytosol. MAR02378_EXP_1 (EC 1.3.1.93), encoded by TECR.
- H+ + NADPH + trans-2-cis,cis,cis-8,11,14-eicosatetraenoyl-CoA -> dihomo-gamma-linolenoyl-CoA + NADP+ in the cytosol. MAR02378_EXP_2 (EC 1.3.1.93), encoded by TECRL.
- gamma-linolenoyl-CoA + H+ + malonyl-CoA -> 3-oxo-dihomo-gamma-linolenoyl-CoA + CO2 + CoA in the cytosol. MAR02371_EXP_2 (EC 2.3.1.199), encoded by ELOVL1.
- gamma-linolenoyl-CoA + H+ + malonyl-CoA -> 3-oxo-dihomo-gamma-linolenoyl-CoA + CO2 + CoA in the cytosol. MAR02371_EXP_3 (EC 2.3.1.199), encoded by ELOVL4.
- gamma-linolenoyl-CoA + H+ + malonyl-CoA -> 3-oxo-dihomo-gamma-linolenoyl-CoA + CO2 + CoA in the cytosol. MAR02371_EXP_4 (EC 2.3.1.199), encoded by ELOVL3.
- gamma-linolenoyl-CoA + H+ + malonyl-CoA -> 3-oxo-dihomo-gamma-linolenoyl-CoA + CO2 + CoA in the cytosol. MAR02371_EXP_5 (EC 2.3.1.199), encoded by ELOVL7.
- glycine + Suberyl Coenzyme A -> CoA + H+ + Suberyl-Glycine in the cytosol. Formation of Suberyl-Glycine (EC 2.3.1.13), encoded by GLYAT.
- H+ + NADPH + trans,cis,cis-2,13,16-docasatrienoyl-CoA -> (13Z,16Z)-docosadienoyl-CoA + NADP+ in the cytosol. MAR02436_EXP_2 (EC 1.3.1.93), encoded by TECRL.
- (3S)-hydroxy-docasa-cis,cis-13,16-dienoyl-CoA -> H2O + trans,cis,cis-2,13,16-docasatrienoyl-CoA in the cytosol. MAR02435_EXP_2 (EC 4.2.1.134), encoded by HIGD2A.
- (3S)-hydroxy-docasa-cis,cis-13,16-dienoyl-CoA -> H2O + trans,cis,cis-2,13,16-docasatrienoyl-CoA in the cytosol. MAR02435_EXP_3 (EC 4.2.1.134), encoded by HACD1.
- (3S)-hydroxy-docasa-cis,cis-13,16-dienoyl-CoA -> H2O + trans,cis,cis-2,13,16-docasatrienoyl-CoA in the cytosol. MAR02435_EXP_4 (EC 4.2.1.134), encoded by HACD4.
- (3S)-hydroxy-docasa-cis,cis-13,16-dienoyl-CoA -> H2O + trans,cis,cis-2,13,16-docasatrienoyl-CoA in the cytosol. MAR02435_EXP_5 (EC 4.2.1.134), encoded by HACD2.
- H+ + NADPH + trans,cis,cis,cis-2,10,13,16-docosatetraenoyl-CoA -> 10,13,16-docosatrienoyl-CoA + NADP+ in the cytosol. MAR02421_EXP_2 (EC 1.3.1.93), encoded by TECRL.
- 3(S)-hydroxy-10,13,16-all-cis-docosatrienoyl-CoA -> H2O + trans,cis,cis,cis-2,10,13,16-docosatetraenoyl-CoA in the cytosol. MAR02419_EXP_2 (EC 4.2.1.134), encoded by HIGD2A.
- 3(S)-hydroxy-10,13,16-all-cis-docosatrienoyl-CoA -> H2O + trans,cis,cis,cis-2,10,13,16-docosatetraenoyl-CoA in the cytosol. MAR02419_EXP_3 (EC 4.2.1.134), encoded by HACD1.